One subsystem of . (ModelSEED/MicrobiomeNotebooks), a genome-scale metabolic model of Bacteroides intestinalis DSM 17393: 14 reactions and 20 genes.
The model file names no subsystems; reactions are grouped by the subsystem or pathway that their identifiers have in BiGG, VMH, KEGG or MetaCyc, so a group may be only a fragment of its pathway.

- ATP + D-Ribose → ADP + H+ + ribose-5-phosphate in the cytosol. ATP:D-ribose 5-phosphotransferase (EC 2.7.1.15), encoded by NONHGB_04570 or NONHGB_06995 or NONHGB_20030 or NONHGB_22325.
- ribose-5-phosphate ⇌ D-Ribulose5-phosphate in the cytosol. D-ribose-5-phosphate aldose-ketose-isomerase (EC 5.3.1.6), encoded by NONHGB_17925 or NONHGB_20460.
- D-Ribulose5-phosphate ⇌ D-Xylulose5-phosphate in the cytosol. D-Ribulose-5-phosphate 3-epimerase (EC 5.1.3.1), encoded by NONHGB_00680.
- Glyceraldehyde3-phosphate + Sedoheptulose7-phosphate ⇌ ribose-5-phosphate + D-Xylulose5-phosphate in the cytosol. Sedoheptulose-7-phosphate:D-glyceraldehyde-3-phosphate glycolaldehyde transferase (EC 2.2.1.1), encoded by NONHGB_20455 or NONHGB_19870 or NONHGB_19875.
- ATP + ribose-5-phosphate ⇌ AMP + H+ + PRPP in the cytosol. ATP:D-ribose-5-phosphate diphosphotransferase (EC 2.7.6.1), encoded by NONHGB_17730.
- ATP + 2-keto-3-deoxygluconate → ADP + H+ + 2-Keto-3-deoxy-6-phosphogluconate in the cytosol. ATP:2-dehydro-3-deoxy-D-gluconate 6-phosphotransferase (EC 2.7.1.178, 2.7.1.45), encoded by NONHGB_15870 or NONHGB_21365.
- 2-Keto-3-deoxy-6-phosphogluconate → Pyruvate + Glyceraldehyde3-phosphate in the cytosol. 2-dehydro-3-deoxy-D-gluconate-6-phosphate D-glyceraldehyde-3-phosphate-lyase (EC 4.1.2.-, 4.1.2.14), encoded by NONHGB_15875.
- 2-keto-3-deoxygluconate ⇌ Pyruvate + D-Glyceraldehyde in the cytosol. 2-dehydro-3-deoxy-D-gluconate D-glyceraldehyde-lyase (pyruvate-forming) (EC 4.1.2.-, 4.1.2.51), encoded by NONHGB_15875.
- Glyceraldehyde3-phosphate + Sedoheptulose7-phosphate ⇌ D-fructose-6-phosphate + D-Erythrose4-phosphate in the cytosol. sedoheptulose-7-phosphate:D-glyceraldehyde-3-phosphate glyceronetransferase (EC 2.2.1.2), encoded by NONHGB_21930.
- deoxyribose-5-phosphate ⇌ Acetaldehyde + Glyceraldehyde3-phosphate in the cytosol. 2-deoxy-D-ribose-5-phosphate acetaldehyde-lyase (D-glyceraldehyde-3-phosphate-forming) (EC 4.1.2.4), encoded by NONHGB_04490.
- H2O + 6-phospho-D-glucono-1-5-lactone → H+ + 6-Phospho-D-gluconate in the cytosol. 6-Phospho-D-glucono-1,5-lactone lactonohydrolase (EC 3.1.1.31), encoded by NONHGB_19650 or NONHGB_11620 or NONHGB_19650.
- NADP + 6-Phospho-D-gluconate → NADPH + CO2 + D-Ribulose5-phosphate in the cytosol. 6-Phospho-D-gluconate:NADP+ 2-oxidoreductase (decarboxylating) (EC 1.1.1.351, 1.1.1.44), encoded by NONHGB_19660.
- ADP + H+ + deoxyribose-5-phosphate ⇌ ATP + Thyminose in the cytosol. Deoxyribokinase (EC 2.7.1.15), encoded by NONHGB_04570 or NONHGB_06995 or NONHGB_20030 or NONHGB_22325.
- H2O + Gluconolactone → H+ + GLCN in the cytosol. D-Glucono-1,5-lactone lactonohydrolase (EC 3.1.1.17), encoded by NONHGB_04010.

Subsystem: Pentose phosphate pathway